One subsystem of 1262998.0 (lanl/friendlyNets), a genome-scale metabolic model of Firmicutes bacterium CAG:102: 5 reactions and 6 genes.
The model file names no subsystems; reactions are grouped by the subsystem or pathway that their identifiers have in BiGG, VMH, KEGG or MetaCyc, so a group may be only a fragment of its pathway.

1. propanoyl-CoA:formate C-propanoyltransferase, EC 2.3.1.-, 2.3.1.54
   CoA + 2-Oxobutyrate ⇌ Propionyl-CoA + Formate  (cytosol)
   Genes: CCX40585.1

2. propanoyl-CoA:phosphate propanoyltransferase, EC 2.3.1.-, 2.3.1.222, 2.3.1.8
   Phosphate + Propionyl-CoA ⇌ Propionyl phosphate + CoA  (cytosol)
   Genes: CCX40832.1

3. glycerone-phosphate phosphate-lyase (methylglyoxal-forming), EC 4.2.3.3
   Glycerone-phosphate → 2-Oxopropanal + Phosphate  (cytosol)
   Genes: CCX39623.1

4. aldose reductase (methylglyoxal), EC 1.1.1.-
   NADPH + H+ + 2-Oxopropanal ⇌ Acetol + NADP  (cytosol)
   Genes: CCX40686.1

5. Propane-1,3-diol:NAD+ 1-oxidoreductase, EC 1.1.1.1, 1.1.1.202
   Propanal + NADH + H+ ⇌ Optal + NAD  (cytosol)
   Genes: CCX40855.1 or CCX40322.1

Subsystem: Propanoate metabolism